Pathway: Selenocompound metabolism - Nocardioides sp. JQ2195
KEGG pathway noca00450
Organism: Nocardioides sp. JQ2195 (Prokaryotes > Bacteria > Actinomycetota > Nocardioides)
Genes are placed on KEGG's reference pathway by orthology. The organism may not use every step.
Only part of this genome's gene assignments is listed here.
Class: Metabolism > Metabolism of other amino acids

Reactions:
  L-Selenocysteine => L-Alanine + Hydrogen selenide. L-Selenocysteine + Reduced acceptor <=> Hydrogen selenide + L-Alanine + Acceptor (R03599, EC 4.4.1.16). Catalysed by cysteine desulfurase / selenocysteine lyase: ncot_09325.
  Selenate => Adenylyl selenate. ATP + Selenate <=> Diphosphate + Adenylyl selenate (R04929, EC 2.7.7.4). Catalysed by sulfate adenylyltransferase subunit 1: cysN (ncot_02450), cysN (ncot_07795); sulfate adenylyltransferase subunit 2: cysD (ncot_02455), cysD (ncot_07790); sulfate adenylyltransferase: cysC (ncot_02465).
  L-Selenocystathionine => Selenohomocysteine. L-Selenocystathionine + H2O <=> Selenohomocysteine + Ammonia + Pyruvate (R04941, EC 4.4.1.13). Catalysed by cysteine-S-conjugate beta-lyase: ncot_18225.
  Selenohomocysteine => L-Selenomethionine. Selenohomocysteine + 5-Methyltetrahydropteroyltri-L-glutamate <=> L-Selenomethionine + Tetrahydropteroyltri-L-glutamate (R09365, EC 2.1.1.13). Catalysed by 5-methyltetrahydrofolate--homocysteine methyltransferase: ncot_00320, metH (ncot_08900).
  L-Selenomethionine => Methaneselenol. L-Selenomethionine + H2O <=> Methaneselenol + Ammonia + 2-Oxobutanoate (R04770, EC 4.4.1.11). Catalysed by methionine-gamma-lyase: ncot_16440.
  L-Selenomethionine => Selenomethionyl-tRNA(Met). ATP + L-Selenomethionine + tRNA(Met) <=> AMP + Diphosphate + Selenomethionyl-tRNA(Met) (R04773, EC 6.1.1.10). Catalysed by methionyl-tRNA synthetase: ncot_05160.
  Selenite => Hydrogen selenide. Hydrogen selenide + 3 NADP+ + 3 H2O <=> Selenite + 3 NADPH + 5 H+ (R03596, EC 1.8.1.9). Catalysed by thioredoxin reductase (NADPH): ncot_18965, trxB (ncot_19345).
  Methylselenic acid => Methaneselenol. 2 NADPH + 2 H+ + Methylselenic acid <=> 2 NADP+ + 2 H2O + Methaneselenol (R09372, EC 1.8.1.9). Catalysed by thioredoxin reductase (NADPH): ncot_18965, trxB.
